Glutathione metabolism in Enterobacter hormaechei YT3
Subsystem of AGORA 1.03 Enterobacter hormaechei YT3, a genome-scale metabolic model of Enterobacter hormaechei YT3. It holds 9 reactions and 16 genes.

1. Alanyl Aminopeptidase (Cys-Gly) (AMPTASECG), EC 3.4.11.1, 3.4.11.2, 3.4.11.23
   L-cysteinylglycine + H2O → L-cysteine + Glycine  (cytosol)
   Genes: g.31510.CDS.163 or (g.31510.CDS.1283 or g.31510.CDS.3342) or g.31510.CDS.71 or g.31510.CDS.3291 or g.31510.CDS.616 or g.31510.CDS.3249 or g.31510.CDS.3998 or (g.31510.CDS.213 or g.31510.CDS.3249)

2. Gamma-Glutamylcysteine Synthetase (GLUCYS), EC 6.3.2.2
   ATP + L-cysteine + L-glutamate(1-) → ADP + gamma-L-Glutamyl-L-cysteine + H+ + phosphate  (cytosol)
   Genes: g.31510.CDS.3251

3. Glutathione Synthetase (GTHS), EC 6.3.2.3
   ATP + gamma-L-Glutamyl-L-cysteine + Glycine → ADP + Reduced glutathione + H+ + phosphate  (cytosol)
   Genes: g.31510.CDS.3066

4. Glutathione Peroxidase (GTHP)
   2 Reduced glutathione + Hydrogen peroxide → Oxidized glutathione + 2 H2O  (cytosol)
   Genes: g.31510.CDS.2859 or g.31510.CDS.2859

5. glutathione disulfide reductase (GTHRD)
   2 Reduced glutathione + NADP+ ⇌ Oxidized glutathione + H+ + NADPH  (cytosol)
   Genes: g.31510.CDS.3409

6. 5-Oxoproline Amidohydrolase (ATP-Hydrolysing) (Ir) (OPAHir)
   5-oxoprolinate + ATP + 2 H2O → ADP + L-glutamate(1-) + H+ + phosphate  (cytosol)
   Genes: g.31510.CDS.3392

7. (5-Glutamyl)-peptide:amino-acid 5-glutamyltransferase (5GLUP5T1)
   L-3-Cyanoalanine + L-glutamate(1-) + H+ ⇌ gamma-Glutamyl-beta-cyanoalanine + H2O  (cytosol)
   Genes: g.31510.CDS.521 or g.31510.CDS.3523

8. (5-Glutamyl)-peptide:amino-acid 5-glutamyltransferase (5GLUP5T2)
   L-3-Cyanoalanine + L-glutamate(1-) + 2 H+ → gamma-Glutamyl-3-aminopropiononitrile + CO2 + H2O  (cytosol)
   Genes: g.31510.CDS.3523 or g.31510.CDS.521

9. Gamma-glutamyltransferase (GGTA)
   L-cysteinylglycine + L-glutamate(1-) → Reduced glutathione + H2O  (cytosol)
   Genes: g.31510.CDS.3523 or g.31510.CDS.521

Genes: g.31510.CDS.521, g.31510.CDS.3523, g.31510.CDS.163, g.31510.CDS.1283, g.31510.CDS.3342, g.31510.CDS.71, g.31510.CDS.3291, g.31510.CDS.616, g.31510.CDS.3249, g.31510.CDS.3998, g.31510.CDS.213, g.31510.CDS.3251, g.31510.CDS.2859, g.31510.CDS.3409, g.31510.CDS.3066, g.31510.CDS.3392